One subsystem of blankName (saracardoso/Metabolic_Models), a genome-scale metabolic model of Homo sapiens: 4 reactions and 3 genes.

- 5alpha-cholesta-7,24-dien-3beta-ol + H+ + NADPH => lathosterol + NADP+ in the cytosol. MAR01533 (EC 1.3.1.72), encoded by DHCR24. PMID 7946524.
- H+ + lathosterol + NADH + O2 => 2 H2O + NAD+ + provitamin D3 in the cytosol. MAR01557 (EC 1.14.21.6), encoded by SC5D. PMID 11731337, 7946524.
- H+ + NADPH + provitamin D3 => cholesterol + NADP+ in the cytosol. MAR01565 (EC 1.3.1.21), encoded by DHCR7. PMID 15670717, 7946524, 9465114.
- H+ + lathosterol + NADPH + O2 => 2 H2O + NADP+ + provitamin D3 in the cytosol. MAR01558 (EC 1.14.21.6), encoded by SC5D. PMID 11731337, 7946524.

Subsystem: Cholesterol biosynthesis 2